Pathway: Biosynthesis of cofactors - Nissabacter sp. SGAir0207 (part 2 of 2)
KEGG pathway nig01240
Organism: Nissabacter sp. SGAir0207 (Prokaryotes > Bacteria > Enterobacteria > Nissabacter)
Genes are placed on KEGG's reference pathway by orthology. The organism may not use every step.

[Tetrahydrofolate biosynthesis, GTP => THF (module M00126, complete in this genome)]
(11) Dihydropteroate => Dihydrofolate. ATP + Dihydropteroate + L-Glutamate <=> ADP + Orthophosphate + Dihydrofolate (R02237, EC 6.3.2.12, 6.3.2.17). Catalysed by dihydrofolate synthase / folylpolyglutamate synthase: C1N62_04865.
(12) Dihydrofolate <=> Tetrahydrofolate. Tetrahydrofolate + NAD+ <=> Dihydrofolate + NADH + H+ (R00936, EC 1.5.1.3). Catalysed by dihydrofolate reductase: C1N62_14415. Alternatively: Tetrahydrofolate + NADP+ <=> Dihydrofolate + NADPH + H+ (R00939, EC 1.5.1.3). Catalysed by dihydrofolate reductase: C1N62_14415.

[Pyridoxal phosphate biosynthesis, erythrose-4P => pyridoxal-P (module M00124, complete in this genome)]
(1) D-Erythrose 4-phosphate <=> 4-Phospho-D-erythronate. D-Erythrose 4-phosphate + NAD+ + H2O <=> 4-Phospho-D-erythronate + NADH + H+ (R01825, EC 1.2.1.72). Catalysed by D-erythrose 4-phosphate dehydrogenase: C1N62_02805.
(2) 4-Phospho-D-erythronate <=> 2-Oxo-3-hydroxy-4-phosphobutanoate. 4-Phospho-D-erythronate + NAD+ <=> 2-Oxo-3-hydroxy-4-phosphobutanoate + NADH + H+ (R04210, EC 1.1.1.290). Catalysed by erythronate-4-phosphate dehydrogenase: C1N62_04835.
(3) 2-Oxo-3-hydroxy-4-phosphobutanoate <=> O-Phospho-4-hydroxy-L-threonine. O-Phospho-4-hydroxy-L-threonine + 2-Oxoglutarate <=> 2-Oxo-3-hydroxy-4-phosphobutanoate + L-Glutamate (R05085, EC 2.6.1.52). Catalysed by phosphoserine aminotransferase: C1N62_10845.
(4) O-Phospho-4-hydroxy-L-threonine => 2-Amino-3-oxo-4-phosphonooxybutyrate. O-Phospho-4-hydroxy-L-threonine + NAD+ <=> 2-Amino-3-oxo-4-phosphonooxybutyrate + NADH + H+ (R05681, EC 1.1.1.262). Catalysed by 4-hydroxythreonine-4-phosphate dehydrogenase: pdxA (C1N62_14390).
(5) 2-Amino-3-oxo-4-phosphonooxybutyrate => 3-Amino-2-oxopropyl phosphate. 2-Amino-3-oxo-4-phosphonooxybutyrate <=> 3-Amino-2-oxopropyl phosphate + CO2 (R07406, EC 1.1.1.262). Catalysed by 4-hydroxythreonine-4-phosphate dehydrogenase: pdxA.
(6) 3-Amino-2-oxopropyl phosphate => Pyridoxine phosphate. 3-Amino-2-oxopropyl phosphate + 1-Deoxy-D-xylulose 5-phosphate <=> Pyridoxine phosphate + Orthophosphate + 2 H2O (R05838, EC 2.6.99.2). Catalysed by pyridoxine 5-phosphate synthase: C1N62_03775.
(7) Pyridoxine phosphate => Pyridoxal phosphate. Pyridoxine phosphate + Oxygen <=> Hydrogen peroxide + Pyridoxal phosphate (R00278, EC 1.4.3.5). Catalysed by pyridoxamine 5'-phosphate oxidase: pdxH (C1N62_09240).

[De novo pyrimidine biosynthesis, glutamine (+ PRPP) => UMP (module M00051, complete in this genome)]
(1) L-Glutamine => Carbamoyl phosphate. 2 ATP + L-Glutamine + HCO3- + H2O <=> 2 ADP + Orthophosphate + L-Glutamate + Carbamoyl phosphate (R00575, EC 6.3.5.5). Catalysed by carbamoyl-phosphate synthase large subunit: carB (C1N62_14475); carbamoyl-phosphate synthase small subunit: C1N62_14480.
(2) Carbamoyl phosphate => N-Carbamoyl-L-aspartate. Carbamoyl phosphate + L-Aspartate <=> Orthophosphate + N-Carbamoyl-L-aspartate (R01397, EC 2.1.3.2). Catalysed by aspartate carbamoyltransferase catalytic subunit: C1N62_15085; aspartate carbamoyltransferase regulatory subunit: C1N62_15090.
(3) N-Carbamoyl-L-aspartate => (S)-Dihydroorotate. (S)-Dihydroorotate + H2O <=> N-Carbamoyl-L-aspartate (R01993, EC 3.5.2.3). Catalysed by dihydroorotase: C1N62_10205, C1N62_15400.
(4) (S)-Dihydroorotate => Orotate. (S)-Dihydroorotate + Quinone <=> Orotate + Hydroquinone (R01868, EC 1.3.5.2). Catalysed by dihydroorotate dehydrogenase: C1N62_10685.
(5) Orotate + 5-Phospho-alpha-D-ribose 1-diphosphate => Orotidine 5'-phosphate. Orotidine 5'-phosphate + Diphosphate <=> Orotate + 5-Phospho-alpha-D-ribose 1-diphosphate (R01870, EC 2.4.2.10). Catalysed by orotate phosphoribosyltransferase: C1N62_17115.
(6) Orotidine 5'-phosphate => UMP. Orotidine 5'-phosphate <=> UMP + CO2 (R00965, EC 4.1.1.23). Catalysed by orotidine-5'-phosphate decarboxylase: C1N62_08840.

[Pyrimidine ribonucleotide biosynthesis, UMP => UDP/UTP,CDP/CTP (module M00052, complete in this genome)]
(1) UMP <=> UDP. ATP + UMP <=> ADP + UDP (R00158, EC 2.7.4.22). Catalysed by uridylate kinase: C1N62_03330.
(2) UDP <=> UTP. ATP + UDP <=> ADP + UTP (R00156, EC 2.7.4.6). Catalysed by nucleoside-diphosphate kinase: C1N62_03915.
(3) UTP => CTP. ATP + UTP + Ammonia <=> ADP + Orthophosphate + CTP (R00571, EC 6.3.4.2). Catalysed by CTP synthase: pyrG (C1N62_13900). Alternatively: ATP + UTP + L-Glutamine + H2O <=> ADP + Orthophosphate + CTP + L-Glutamate (R00573, EC 6.3.4.2). Catalysed by CTP synthase: pyrG.
(4) CTP <=> CDP. ATP + CDP <=> ADP + CTP (R00570, EC 2.7.4.6). Catalysed by nucleoside-diphosphate kinase: C1N62_03915.

[Pantothenate biosynthesis, valine/L-aspartate => pantothenate (module M00119, complete in this genome)]
(1) L-Valine <=> 3-Methyl-2-oxobutanoic acid. L-Valine + 2-Oxoglutarate <=> 3-Methyl-2-oxobutanoic acid + L-Glutamate (R01214, EC 2.6.1.42). Catalysed by branched-chain amino acid aminotransferase: C1N62_16650.
(2) 3-Methyl-2-oxobutanoic acid => 2-Dehydropantoate. 5,10-Methylenetetrahydrofolate + 3-Methyl-2-oxobutanoic acid + H2O <=> Tetrahydrofolate + 2-Dehydropantoate (R01226, EC 2.1.2.11). Catalysed by 3-methyl-2-oxobutanoate hydroxymethyltransferase: panB (C1N62_14045).
(3) 2-Dehydropantoate => (R)-Pantoate. (R)-Pantoate + NADP+ <=> 2-Dehydropantoate + NADPH + H+ (R02472, EC 1.1.1.169). Catalysed by 2-dehydropantoate 2-reductase: C1N62_12850.
(4) New starting compound: L-Aspartate => beta-Alanine. L-Aspartate <=> beta-Alanine + CO2 (R00489, EC 4.1.1.11). Catalysed by aspartate 1-decarboxylase: panD (C1N62_14055).
(5) (R)-Pantoate + beta-Alanine => Pantothenate. ATP + (R)-Pantoate + beta-Alanine <=> AMP + Diphosphate + Pantothenate (R02473, EC 6.3.2.1). Catalysed by pantoate--beta-alanine ligase: C1N62_14050.

[Coenzyme A biosynthesis, pantothenate => CoA (module M00120, complete in this genome)]
(1) Pantothenate => D-4'-Phosphopantothenate. ATP + Pantothenate <=> ADP + D-4'-Phosphopantothenate (R03018, EC 2.7.1.33). Catalysed by type I pantothenate kinase: C1N62_16090.
(2) D-4'-Phosphopantothenate => (R)-4'-Phosphopantothenoyl-L-cysteine. CTP + D-4'-Phosphopantothenate + L-Cysteine <=> CMP + Diphosphate + (R)-4'-Phosphopantothenoyl-L-cysteine (R04231, EC 6.3.2.5). Catalysed by phosphopantothenoylcysteine decarboxylase / phosphopantothenate---cysteine ligase: coaBC (C1N62_17100).
(3) (R)-4'-Phosphopantothenoyl-L-cysteine => Pantetheine 4'-phosphate. (R)-4'-Phosphopantothenoyl-L-cysteine <=> Pantetheine 4'-phosphate + CO2 (R03269, EC 4.1.1.36). Catalysed by phosphopantothenoylcysteine decarboxylase / phosphopantothenate---cysteine ligase: coaBC.
(4) Pantetheine 4'-phosphate => Dephospho-CoA. ATP + Pantetheine 4'-phosphate <=> Diphosphate + Dephospho-CoA (R03035, EC 2.7.7.3). Catalysed by pantetheine-phosphate adenylyltransferase: C1N62_17075.
(5) Dephospho-CoA => CoA. ATP + Dephospho-CoA <=> ADP + CoA (R00130, EC 2.7.1.24). Catalysed by dephospho-CoA kinase: C1N62_14170.

[Biotin biosynthesis, pimeloyl-ACP/CoA => biotin (module M00123, complete in this genome)]
(1) Pimeloyl-[acyl-carrier protein] => 8-Amino-7-oxononanoate. Pimeloyl-[acyl-carrier protein] + L-Alanine <=> 8-Amino-7-oxononanoate + Acyl-carrier protein + CO2 (R10124, EC 2.3.1.47). Catalysed by 8-amino-7-oxononanoate synthase: bioF (C1N62_11660).
(2) New starting compound: Pimeloyl-CoA => 8-Amino-7-oxononanoate. Pimeloyl-CoA + L-Alanine <=> 8-Amino-7-oxononanoate + CoA + CO2 (R03210, EC 2.3.1.47). Catalysed by 8-amino-7-oxononanoate synthase: bioF.
(3) 8-Amino-7-oxononanoate => 7,8-Diaminononanoate. S-Adenosyl-L-methionine + 8-Amino-7-oxononanoate <=> S-Adenosyl-4-methylthio-2-oxobutanoate + 7,8-Diaminononanoate (R03231, EC 2.6.1.62). Catalysed by adenosylmethionine---8-amino-7-oxononanoate aminotransferase: C1N62_11670.
(4) 7,8-Diaminononanoate => Dethiobiotin. ATP + 7,8-Diaminononanoate + CO2 <=> ADP + Orthophosphate + Dethiobiotin (R03182, EC 6.3.3.3). Catalysed by dethiobiotin synthetase: C1N62_08540, C1N62_11650.
(5) Dethiobiotin => Biotin. Dethiobiotin + Sulfur donor + 2 S-Adenosyl-L-methionine + 2 e- + 2 H+ <=> Biotin + 2 L-Methionine + 2 5'-Deoxyadenosine (R01078, EC 2.8.1.6). Catalysed by biotin synthase: C1N62_11665.

[Molybdenum cofactor biosynthesis, GTP => molybdenum cofactor (module M00880, complete in this genome)]
(1) GTP => (8S)-3',8-Cyclo-7,8-dihydroguanosine 5'-triphosphate. GTP + S-Adenosyl-L-methionine + Reduced acceptor <=> (8S)-3',8-Cyclo-7,8-dihydroguanosine 5'-triphosphate + 5'-Deoxyadenosine + L-Methionine + Acceptor (R09394, EC 4.1.99.22). Catalysed by GTP 3',8-cyclase: C1N62_11620.
(2) (8S)-3',8-Cyclo-7,8-dihydroguanosine 5'-triphosphate => Precursor Z. (8S)-3',8-Cyclo-7,8-dihydroguanosine 5'-triphosphate + H2O <=> Precursor Z + Diphosphate (R11372, EC 4.6.1.17). Catalysed by cyclic pyranopterin monophosphate synthase: moaC (C1N62_11610).
(3) Precursor Z => Molybdopterin. Precursor Z + 2 Thiocarboxy-[sulfur-carrier protein] <=> Molybdopterin + 2 Sulfur-carrier protein (R09395, EC 2.8.1.12). Catalysed by molybdopterin synthase catalytic subunit: C1N62_11600.
(4) Molybdopterin => Adenylated molybdopterin. ATP + Molybdopterin <=> Diphosphate + Adenylated molybdopterin (R09726, EC 2.7.7.75). Catalysed by molybdopterin adenylyltransferase: moaB (C1N62_11615); molybdopterin adenylyltransferase: C1N62_14615.
(5) Adenylated molybdopterin => Molybdoenzyme molybdenum cofactor. Adenylated molybdopterin + Molybdate <=> Molybdoenzyme molybdenum cofactor + AMP + H2O (R09735, EC 2.10.1.1). Catalysed by molybdopterin molybdotransferase: C1N62_11145.

[Adenine ribonucleotide biosynthesis, IMP => ADP,ATP (module M00049, complete in this genome)]
(1) IMP => N6-(1,2-Dicarboxyethyl)-AMP. GTP + IMP + L-Aspartate <=> GDP + Orthophosphate + N6-(1,2-Dicarboxyethyl)-AMP (R01135, EC 6.3.4.4). Catalysed by adenylosuccinate synthase: C1N62_01830.
(2) N6-(1,2-Dicarboxyethyl)-AMP => AMP. N6-(1,2-Dicarboxyethyl)-AMP <=> Fumarate + AMP (R01083, EC 4.3.2.2). Catalysed by adenylosuccinate lyase: C1N62_10000.
(3) AMP => ADP. ATP + AMP <=> 2 ADP (R00127, EC 2.7.4.3). Catalysed by adenylate kinase: C1N62_12595.
(4) ADP => ATP. ATP + NDP <=> ADP + Nucleoside triphosphate (R00331, EC 2.7.4.6). Catalysed by nucleoside-diphosphate kinase: C1N62_03915.

[Lipoic acid biosynthesis, plants and bacteria, octanoyl-ACP => dihydrolipoyl-E2/H (module M00881, complete in this genome)]
(1) Octanoyl-[acp] => [Lipoyl-carrier protein E2]-N6-octanoyl-L-lysine. Octanoyl-[acp] + Lipoyl-carrier protein E2 <=> [Lipoyl-carrier protein E2]-N6-octanoyl-L-lysine + Acyl-carrier protein (R12427, EC 2.3.1.181). Catalysed by lipoyl(octanoyl) transferase: C1N62_12215.
(2) [Lipoyl-carrier protein E2]-N6-octanoyl-L-lysine => Enzyme N6-(dihydrolipoyl)lysine. [Lipoyl-carrier protein E2]-N6-octanoyl-L-lysine + [Fe-S] cluster scaffold protein carrying a [4Fe-4S]2+ cluster + 2 S-Adenosyl-L-methionine + 2 Reduced [2Fe-2S] ferredoxin + 8 H+ <=> Enzyme N6-(dihydrolipoyl)lysine + [Fe-S] cluster scaffold protein + 2 Hydrogen sulfide + 4 Fe2+ + 2 L-Methionine + 2 5'-Deoxyadenosine + 2 Oxidized [2Fe-2S] ferredoxin (R12423, EC 2.8.1.8). Catalysed by lipoyl synthase: lipA (C1N62_12225).
(3) From the substrate of step 1: Octanoyl-[acp] => [Glycine cleavage system H]-N6-octanoyl-L-lysine. Octanoyl-[acp] + Glycine cleavage system H <=> [Glycine cleavage system H]-N6-octanoyl-L-lysine + Acyl-carrier protein (R12428, EC 2.3.1.181). Catalysed by lipoyl(octanoyl) transferase: C1N62_12215.
(4) [Glycine cleavage system H]-N6-octanoyl-L-lysine => Dihydrolipoylprotein. [Glycine cleavage system H]-N6-octanoyl-L-lysine + [Fe-S] cluster scaffold protein carrying a [4Fe-4S]2+ cluster + 2 S-Adenosyl-L-methionine + 2 Reduced [2Fe-2S] ferredoxin + 8 H+ <=> Dihydrolipoylprotein + [Fe-S] cluster scaffold protein + 2 Hydrogen sulfide + 4 Fe2+ + 2 L-Methionine + 2 5'-Deoxyadenosine + 2 Oxidized [2Fe-2S] ferredoxin (R12424, EC 2.8.1.8). Catalysed by lipoyl synthase: lipA.

[Glutathione biosynthesis, glutamate => glutathione (module M00118, complete in this genome)]
(1) L-Glutamate => gamma-L-Glutamyl-L-cysteine. ATP + L-Glutamate + L-Cysteine <=> ADP + Orthophosphate + gamma-L-Glutamyl-L-cysteine (R00894, EC 6.3.2.2). Catalysed by glutamate---cysteine ligase: gshA (C1N62_13725).
(2) gamma-L-Glutamyl-L-cysteine => Glutathione. ATP + gamma-L-Glutamyl-L-cysteine + Glycine <=> ADP + Orthophosphate + Glutathione (R00497, EC 6.3.2.3). Catalysed by glutathione synthase: C1N62_02750.

[C1-unit interconversion, prokaryotes (module M00140, partly present)]
(1) Tetrahydrofolate => 5,10-Methylenetetrahydrofolate. 5,10-Methylenetetrahydrofolate + Glycine + H2O <=> Tetrahydrofolate + L-Serine (R00945, EC 2.1.2.1). Catalysed by glycine hydroxymethyltransferase: C1N62_03855.
(2) 5,10-Methylenetetrahydrofolate <=> 5,10-Methenyltetrahydrofolate. 5,10-Methylenetetrahydrofolate + NADP+ <=> 5,10-Methenyltetrahydrofolate + NADPH (R01220, EC 1.5.1.5). Catalysed by methylenetetrahydrofolate dehydrogenase (NADP+) / methenyltetrahydrofolate cyclohydrolase: C1N62_12380, C1N62_18525.
(3) 5,10-Methenyltetrahydrofolate <=> 10-Formyltetrahydrofolate. 5,10-Methenyltetrahydrofolate + H2O <=> 10-Formyltetrahydrofolate + H+ (R01655, EC 3.5.4.9). Catalysed by methylenetetrahydrofolate dehydrogenase (NADP+) / methenyltetrahydrofolate cyclohydrolase: C1N62_12380, C1N62_18525.
(4) 10-Formyltetrahydrofolate => Tetrahydrofolate. Reaction R00943. No gene is listed for this step.

[Further reactions]
- Cob(II)yrinate a,c diamide => Adenosyl cobyrinate a,c diamide. 2 ATP + 2 Cob(II)yrinate a,c diamide + [Reduced NADPH---hemoprotein reductase] <=> 2 Triphosphate + 2 Adenosyl cobyrinate a,c diamide + [Oxidized NADPH---hemoprotein reductase] (R12184, EC 2.5.1.17). Catalysed by cob(I)alamin adenosyltransferase: cobO (C1N62_08895).
- Dimethylbenzimidazole => N1-(5-Phospho-alpha-D-ribosyl)-5,6-dimethylbenzimidazole. Nicotinate D-ribonucleotide + Dimethylbenzimidazole <=> Nicotinate + N1-(5-Phospho-alpha-D-ribosyl)-5,6-dimethylbenzimidazole + H+ (R04148, EC 2.4.2.21). Catalysed by nicotinate-nucleotide--dimethylbenzimidazole phosphoribosyltransferase: cobT (C1N62_08900).
- Adenosine-GDP-cobinamide + alpha-Ribazole => Cobamide coenzyme. Cobamide coenzyme + GMP <=> Adenosine-GDP-cobinamide + alpha-Ribazole (R05223, EC 2.7.8.26). Catalysed by adenosylcobinamide-GDP ribazoletransferase: cobS (C1N62_08905).
- Coproporphyrin III => Fe-coproporphyrin III. Fe-coproporphyrin III + 2 H+ <=> Coproporphyrin III + Fe2+ (R11329, EC 4.99.1.9). Catalysed by protoporphyrin/coproporphyrin ferrochelatase: C1N62_12590.
- Nicotinate D-ribonucleotide => Deamino-NAD+. ATP + Nicotinate D-ribonucleotide <=> Diphosphate + Deamino-NAD+ (R03005, EC 2.7.7.18). Catalysed by nicotinate-nucleotide adenylyltransferase: C1N62_12175.
- Deamino-NAD+ => NAD+. ATP + Deamino-NAD+ + Ammonia <=> AMP + Diphosphate + NAD+ (R00189, EC 6.3.1.5). Catalysed by NAD+ synthase: nadE (C1N62_07810).
- D-Fructose 6-phosphate => D-Mannose 6-phosphate. D-Mannose 6-phosphate <=> D-Fructose 6-phosphate (R00772, EC 5.3.1.8). Catalysed by mannose-6-phosphate isomerase: C1N62_03020, C1N62_08570.
- D-Glucose 1-phosphate => UDP-glucose. UTP + D-Glucose 1-phosphate <=> Diphosphate + UDP-glucose (R00289, EC 2.7.7.9). Catalysed by UTP--glucose-1-phosphate uridylyltransferase: galU (C1N62_06350), galU (C1N62_06355), galU (C1N62_06385), galU (C1N62_09075).
- UDP-glucose => UDP-glucuronate. UDP-glucose + H2O + 2 NAD+ <=> UDP-glucuronate + 2 NADH + 2 H+ (R00286, EC 1.1.1.22). Catalysed by UDPglucose 6-dehydrogenase: C1N62_09070.
- 8-Amino-7-(carboxyamino)nonanoate => Dethiobiotin. 8-Amino-7-(carboxyamino)nonanoate + ATP <=> Dethiobiotin + ADP + Orthophosphate (R12934, EC 6.3.3.3). Catalysed by dethiobiotin synthetase: C1N62_08540, C1N62_11650.
- Chorismate => 4-Amino-4-deoxychorismate. Chorismate + L-Glutamine <=> 4-Amino-4-deoxychorismate + L-Glutamate (R01716, EC 2.6.1.85). Catalysed by para-aminobenzoate synthetase component II: C1N62_01140; para-aminobenzoate synthetase component I: pabB (C1N62_09805).
- 4-Amino-4-deoxychorismate => 4-Aminobenzoate. 4-Amino-4-deoxychorismate <=> 4-Aminobenzoate + Pyruvate (R05553, EC 4.1.3.38). Catalysed by 4-amino-4-deoxychorismate lyase: C1N62_10140.
- Phylloquinone => Phylloquinol. Phylloquinone + NADH + H+ <=> Phylloquinol + NAD+ (R03816, EC 1.6.5.2). Catalysed by NAD(P)H dehydrogenase (quinone): C1N62_22090; NAD(P)H dehydrogenase (quinone): C1N62_00685.
- Heme => Heme O. Heme + H2O + trans,trans-Farnesyl diphosphate <=> Heme O + Diphosphate (R07411, EC 2.5.1.141). Catalysed by heme o synthase: C1N62_12835.
- GTP => 7,8-Dihydroneopterin 3'-triphosphate. GTP + H2O <=> 7,8-Dihydroneopterin 3'-triphosphate + Formate (R00424, EC 3.5.4.16). Catalysed by GTP cyclohydrolase IA: C1N62_11075.
- 7,8-Dihydroneopterin 3'-triphosphate => 6-Pyruvoyltetrahydropterin. 7,8-Dihydroneopterin 3'-triphosphate <=> 6-Pyruvoyltetrahydropterin + Triphosphate (R04286, EC 4.2.3.12). Catalysed by 6-pyruvoyltetrahydropterin/6-carboxytetrahydropterin synthase: queD (C1N62_13880).
- 4-Methyl-5-(2-phosphooxyethyl)thiazole + 4-Amino-5-hydroxymethyl-2-methylpyrimidine diphosphate => Thiamin monophosphate. 4-Amino-5-hydroxymethyl-2-methylpyrimidine diphosphate + 4-Methyl-5-(2-phosphooxyethyl)thiazole <=> Diphosphate + Thiamin monophosphate (R03223, EC 2.5.1.3). Catalysed by thiamine-phosphate pyrophosphorylase: C1N62_15980.
- Menaquinone => Menaquinol. Menaquinone + H+ + NADH <=> Menaquinol + NAD+ (R02964, EC 1.6.5.2). Catalysed by NAD(P)H dehydrogenase (quinone): C1N62_22090; NAD(P)H dehydrogenase (quinone): C1N62_00685.
- NAD+ => NADP+. ATP + NAD+ <=> ADP + NADP+ (R00104, EC 2.7.1.23). Catalysed by NAD+ kinase: C1N62_03695.
- Dihydrofolate <=> Folate. Dihydrofolate + NAD+ <=> Folate + NADH + H+ (R02235, EC 1.5.1.3). Catalysed by dihydrofolate reductase: C1N62_14415.
- Folate => Tetrahydrofolate. Tetrahydrofolate + 2 NAD+ <=> Folate + 2 NADH + 2 H+ (R00937, EC 1.5.1.3). Catalysed by dihydrofolate reductase: C1N62_14415.
- Tetrahydrofolate <=> THF-L-glutamate. ATP + Tetrahydrofolate + L-Glutamate <=> ADP + Orthophosphate + THF-L-glutamate (R00942, EC 6.3.2.17). Catalysed by dihydrofolate synthase / folylpolyglutamate synthase: C1N62_04865.
- Folate => Tetrahydrofolate. Tetrahydrofolate + 2 NADP+ <=> Folate + 2 NADPH + 2 H+ (R00940, EC 1.5.1.3). Catalysed by dihydrofolate reductase: C1N62_14415.
- Dihydrofolate <=> Folate. Dihydrofolate + NADP+ <=> Folate + NADPH + H+ (R02236, EC 1.5.1.3). Catalysed by dihydrofolate reductase: C1N62_14415.
- UDP-glucuronate <=> UDP-D-galacturonate (R01385, EC 5.1.3.6). Catalysed by UDP-glucuronate 4-epimerase: C1N62_09065.
- 4-Amino-5-hydroxymethyl-2-methylpyrimidine => 4-Amino-2-methyl-5-(phosphooxymethyl)pyrimidine. ATP + 4-Amino-5-hydroxymethyl-2-methylpyrimidine <=> ADP + 4-Amino-2-methyl-5-(phosphooxymethyl)pyrimidine (R03471, EC 2.7.1.49). Catalysed by hydroxymethylpyrimidine/phosphomethylpyrimidine kinase: thiD.
- 5-(2-Hydroxyethyl)-4-methylthiazole => 4-Methyl-5-(2-phosphooxyethyl)thiazole. ATP + 5-(2-Hydroxyethyl)-4-methylthiazole <=> ADP + 4-Methyl-5-(2-phosphooxyethyl)thiazole (R04448, EC 2.7.1.50). Catalysed by hydroxyethylthiazole kinase: C1N62_04020.
- Enzyme N6-(dihydrolipoyl)lysine <=> Enzyme N6-(lipoyl)lysine. Enzyme N6-(dihydrolipoyl)lysine + NAD+ <=> Enzyme N6-(lipoyl)lysine + NADH + H+ (R07618, EC 1.8.1.4). Catalysed by dihydrolipoyl dehydrogenase: lpdA (C1N62_14105), C1N62_16780.
- Pyridoxal <=> Pyridoxal phosphate. ATP + Pyridoxal <=> ADP + Pyridoxal phosphate (R00174, EC 2.7.1.35). Catalysed by pyridoxine kinase: C1N62_09230.
- L-Methionine => S-Adenosyl-L-methionine. Orthophosphate + Diphosphate + S-Adenosyl-L-methionine <=> ATP + L-Methionine + H2O (R00177, EC 2.5.1.6). Catalysed by S-adenosylmethionine synthetase: metK (C1N62_02775).
- Nicotinamide => Nicotinate. Nicotinamide + H2O <=> Nicotinate + Ammonia (R01268, EC 3.5.1.19). Catalysed by nicotinamidase/pyrazinamidase: C1N62_07980.
- Nicotinate => Nicotinate D-ribonucleotide. Nicotinate D-ribonucleotide + Diphosphate + ADP + Orthophosphate <=> Nicotinate + 5-Phospho-alpha-D-ribose 1-diphosphate + ATP + H2O + H+ (R01724, EC 6.3.4.21). Catalysed by nicotinate phosphoribosyltransferase: pncB (C1N62_10720).
- Cob(I)alamin => Cobamide coenzyme. ATP + Cob(I)alamin <=> Triphosphate + Cobamide coenzyme (R01492, EC 2.5.1.17). Catalysed by cob(I)alamin adenosyltransferase: cobO.
- Pyridoxine <=> Pyridoxine phosphate. ATP + Pyridoxine <=> ADP + Pyridoxine phosphate (R01909, EC 2.7.1.35). Catalysed by pyridoxine kinase: C1N62_09230.
- L-Cysteine => [Enzyme]-S-sulfanylcysteine. [Enzyme]-cysteine + L-Cysteine <=> [Enzyme]-S-sulfanylcysteine + L-Alanine (R07460, EC 2.8.1.7). Catalysed by cysteine desulfurase: C1N62_03885.
- Octanoic acid => [Lipoyl-carrier protein E2]-N6-octanoyl-L-lysine. ATP + Octanoic acid + Lipoyl-carrier protein E2 <=> [Lipoyl-carrier protein E2]-N6-octanoyl-L-lysine + AMP + Diphosphate (R12429, EC 6.3.1.20). Catalysed by lipoate---protein ligase: lplA (C1N62_09465).
- 7,8-Dihydrobiopterin => Tetrahydrobiopterin. Tetrahydrobiopterin + NADP+ <=> 7,8-Dihydrobiopterin + NADPH + H+ (R11765, EC 1.5.1.3). Catalysed by dihydrofolate reductase: C1N62_14415.
- THF-polyglutamate <=> THF-polyglutamate. ATP + THF-polyglutamate(n) + L-Glutamate <=> ADP + Orthophosphate + THF-polyglutamate(n+1) (R04241, EC 6.3.2.17). Catalysed by dihydrofolate synthase / folylpolyglutamate synthase: C1N62_04865.

[Other genes on the map]
- C1N62_02135: SCP2 domain-containing protein [K24843]

[Modules complete in this genome]
- Riboflavin biosynthesis, plants and bacteria, GTP => riboflavin/FMN/FAD (M00125)
- Tetrahydrofolate biosynthesis, GTP => THF (M00126)
- Thiamine biosynthesis, prokaryotes, AIR (+ DXP/tyrosine) => TMP/TPP (M00127)
- Adenine ribonucleotide biosynthesis, IMP => ADP,ATP (M00049)
- De novo pyrimidine biosynthesis, glutamine (+ PRPP) => UMP (M00051)
- Pyrimidine ribonucleotide biosynthesis, UMP => UDP/UTP,CDP/CTP (M00052)
- Menaquinone biosynthesis, chorismate (+ polyprenyl-PP) => menaquinol (M00116)
- Ubiquinone biosynthesis, prokaryotes, chorismate (+ polyprenyl-PP) => ubiquinol (M00117)
- Glutathione biosynthesis, glutamate => glutathione (M00118)
- Pantothenate biosynthesis, valine/L-aspartate => pantothenate (M00119)
- Coenzyme A biosynthesis, pantothenate => CoA (M00120)
- Heme biosynthesis, plants and bacteria, glutamate => heme (M00121)
- Biotin biosynthesis, pimeloyl-ACP/CoA => biotin (M00123)
- Pyridoxal phosphate biosynthesis, erythrose-4P => pyridoxal-P (M00124)
- Pimeloyl-ACP biosynthesis, BioC-BioH pathway, malonyl-ACP => pimeloyl-ACP (M00572)
- Siroheme biosynthesis, glutamyl-tRNA => siroheme (M00846)
- Lipoic acid biosynthesis, plants and bacteria, octanoyl-ACP => dihydrolipoyl-E2/H (M00881)
- Molybdenum cofactor biosynthesis, GTP => molybdenum cofactor (M00880)
- Ubiquinone biosynthesis, O2-independent, prokaryotes, chorismate (+ polyprenyl-PP) => ubiquinol (M00989)
